KBase model GCF_000269985.1: Arginine and proline metabolism
Organism: Kitasatospora setae KM-6054
28 reactions and 42 genes.
The model file names no subsystems; reactions are grouped by the subsystem or pathway that their identifiers have in BiGG, VMH, KEGG or MetaCyc, so a group may be only a fragment of its pathway.

- trans-4-Hydroxy-L-proline <-> cis-4-Hydroxy-D-proline in the cytosol. trans-4-Hydroxy-L-proline 2-epimerase (EC 5.1.1.8), encoded by KSE_RS33020.
- O2 + cis-4-Hydroxy-D-proline -> H2O2 + H+ + 1-Pyrroline-4-hydroxy-2-carboxylate in the cytosol. cis-4-Hydroxy-D-proline:oxygen oxidoreductase (deaminating) (EC 1.4.3.3), encoded by KSE_RS33000.
- NH3 + 2,5-Dioxopentanoate -> H2O + H+ + 1-Pyrroline-4-hydroxy-2-carboxylate in the cytosol. 1-Pyrroline-4-hydroxy-2-carboxylate aminohydrolase (decyclizing) (EC 3.5.4.22), encoded by KSE_RS33015.
- H2O + L-Arginine -> NH3 + Citrulline in the cytosol. L-Arginine iminohydrolase (EC 3.5.3.6), encoded by KSE_RS20815.
- 2-Oxoglutarate + N-Acetylornithine <-> L-Glutamate + 2-Acetamido-5-oxopentanoate in the cytosol. N2-Acetyl-L-ornithine:2-oxoglutarate aminotransferase (EC 2.6.1.11), encoded by KSE_RS08610 and KSE_RS13480 and KSE_RS16570 and KSE_RS07255 and KSE_RS29425.
- ATP + L-Glutamate <-> ADP + L-Glutamyl 5-phosphate in the cytosol. ATP:L-glutamate 5-phosphotransferase (EC 2.7.2.11), encoded by KSE_RS12780.
- NADPH + H+ + L-Glutamyl 5-phosphate -> NADP + Phosphate + L-Glutamate5-semialdehyde in the cytosol. L-glutamate-5-semialdehyde:NADP+ 5-oxidoreductase (phosphorylating) (EC 1.2.1.41), encoded by KSE_RS12770.
- L-Glutamate5-semialdehyde -> H2O + H+ + 1-Pyrroline-5-carboxylate in the cytosol. L-glutamate 5-semialdehyde dehydratase (spontaneous), no gene assigned.
- FAD + L-Proline <-> FADH2 + 1-Pyrroline-5-carboxylate in the cytosol. Proline dehydrogenase (EC 1.5.99.8), encoded by KSE_RS27590.
- NADP + L-Proline <-> NADPH + 2 H+ + 1-Pyrroline-5-carboxylate in the cytosol. L-Proline:NADP+ 5-oxidoreductase (EC 1.5.1.2), encoded by KSE_RS16690.
- NAD + L-Proline <-> NADH + 2 H+ + 1-Pyrroline-5-carboxylate in the cytosol. L-Proline:NAD+ 5-oxidoreductase (EC 1.5.1.2), encoded by KSE_RS16690.
- H2O + NAD + L-Glutamate5-semialdehyde -> NADH + L-Glutamate + 2 H+ in the cytosol. L-Glutamate 5-semialdehyde:NAD+ oxidoreductase (EC 1.2.1.88, 1.5.1.12), encoded by KSE_RS14270 and KSE_RS27585.
- Acetyl-CoA + L-Glutamate -> CoA + H+ + N-Acetyl-L-glutamate in the cytosol. Acetyl-CoA:L-glutamate N-acetyltransferase (EC 2.3.1.1), encoded by KSE_RS07265.
- L-Glutamate + N-Acetylornithine <-> Ornithine + N-Acetyl-L-glutamate in the cytosol. N2-Acetyl-L-ornithine:L-glutamate N-acetyltransferase (EC 2.3.1.35), encoded by KSE_RS07265.
- Ornithine + H+ -> CO2 + Putrescine in the cytosol. L-ornithine carboxy-lyase (putrescine-forming) (EC 4.1.1.17), encoded by KSE_RS02780 and KSE_RS11070 and KSE_RS33270.
- Ornithine -> NH3 + L-Proline in the cytosol. L-ornithine ammonia-lyase (cyclizing; L-proline-forming) (EC 4.3.1.12), encoded by KSE_RS33035 and KSE_RS11190 and KSE_RS20880.
- L-Proline <-> D-Proline in the cytosol. proline racemase (EC 5.1.1.4), encoded by KSE_RS33030.
- O2 + D-Proline -> H2O2 + H+ + 1-Pyrroline-2-carboxylate in the cytosol. D-Proline:oxygen oxidoreductase (deaminating) (EC 1.4.3.3), encoded by KSE_RS33000.
- H2O + N-Acetylornithine <-> Acetate + Ornithine in the cytosol. N2-Acetyl-L-ornithine amidohydrolase (EC 3.5.1.14, 3.5.1.16), encoded by KSE_RS07610.
- Ornithine + Carbamoylphosphate -> Phosphate + H+ + Citrulline in the cytosol. Carbamoyl-phosphate:L-ornithine carbamoyltransferase (EC 2.1.3.3), encoded by KSE_RS13005.
- ATP + N-Acetyl-L-glutamate <-> ADP + n-acetylglutamyl-phosphate in the cytosol. ATP:N-acetyl-L-glutamate 5-phosphotransferase (EC 2.7.2.8), encoded by KSE_RS07260.
- NADPH + H+ + n-acetylglutamyl-phosphate -> NADP + Phosphate + 2-Acetamido-5-oxopentanoate in the cytosol. N-acetyl-L-glutamate-5-semialdehyde:NADP+ 5-oxidoreductase (phosphrylating) (EC 1.2.1.38), encoded by KSE_RS07270.
- L-Arginine + H+ -> CO2 + Agmatine in the cytosol. L-arginine carboxy-lyase (agmatine-forming) (EC 4.1.1.19), encoded by KSE_RS02780 and KSE_RS11070 and KSE_RS33270.
- H2O + Agmatine -> NH3 + N-Carbamoylputrescine in the cytosol. Agmatine iminohydrolase (EC 3.5.3.12), encoded by KSE_RS09640.
- FAD + trans-4-Hydroxy-L-proline <-> FADH2 + 3-Hydroxy-L-1-pyrroline-5-carboxylate in the cytosol. trans-4-Hydroxy-L-proline:(acceptor) oxidoreductase (EC 1.5.-.-), encoded by KSE_RS27590.
- H2O + NADP + 4-Aminobutanal -> NADPH + 2 H+ + GABA in the cytosol. 4-Aminobutyraldehyde:NAD+ oxidoreductase (EC 1.2.1.3), encoded by KSE_RS26170 and KSE_RS10030 and KSE_RS14850 and KSE_RS06585 and KSE_RS15285 and KSE_RS33025 and KSE_RS28870 and KSE_RS04310 and KSE_RS14845.
- H2O + NAD + 4-Aminobutanal -> NADH + 2 H+ + GABA in the cytosol. 4-aminobutanal:NAD+ 1-oxidoreductase (EC 1.2.1.-, 1.2.1.19, 1.2.1.3), encoded by (KSE_RS26170 and KSE_RS10030 and KSE_RS14850 and KSE_RS06585 and KSE_RS15285 and KSE_RS33025 and KSE_RS28870 and KSE_RS04310 and KSE_RS14845) or (KSE_RS26010 and KSE_RS26040).
- H2O + 3 H+ + Allophanate -> 2 CO2 + 2 NH3 in the cytosol. Urea-1-carboxylate amidohydrolase (EC 3.5.1.54), encoded by KSE_RS25045 or (KSE_RS29570 and KSE_RS29565).

Genes: KSE_RS33020, KSE_RS12780, KSE_RS07265, KSE_RS02780, KSE_RS11070, KSE_RS33270, KSE_RS33015, KSE_RS20815, KSE_RS33035, KSE_RS11190, KSE_RS20880, KSE_RS27590, KSE_RS33000, KSE_RS08610, KSE_RS13480, KSE_RS16570, KSE_RS07255, KSE_RS29425, KSE_RS07260, KSE_RS16690, KSE_RS07610, KSE_RS26170, KSE_RS10030, KSE_RS14850, KSE_RS06585, KSE_RS15285, KSE_RS33025, KSE_RS28870, KSE_RS04310, KSE_RS14845, KSE_RS26010, KSE_RS26040, KSE_RS12770, KSE_RS07270, KSE_RS14270, KSE_RS27585, KSE_RS25045, KSE_RS29570, KSE_RS29565, KSE_RS09640, KSE_RS13005, KSE_RS33030